Cardiolipin Biosynthesis CL(20:5(5Z,8Z,11Z,14Z,17Z)/20:2(11Z,14Z)/20:4(5Z,8Z,11Z,14Z)/18:0) (SMP0713447)

Organism: Rattus norvegicus
Category: Metabolite Pathway / Metabolic

Summary
Cardiolipin (CL) is an important component of the inner mitochondrial membrane where it constitutes about 20% of the total lipid composition. It is essential for the optimal function of numerous enzymes that are involved in mitochondrial energy metabolism (Wikipedia). Cardiolipin biosynthesis occurs mainly in the mitochondria, but there also exists an alternative synthesis route for CDP-diacylglycerol that takes place in the endoplasmic reticulum. This second route may supplement this pathway. All membrane-localized enzymes are coloured dark green in the image. First, dihydroxyacetone phosphate (or glycerone phosphate) from glycolysis is used by the cytosolic enzyme glycerol-3-phosphate dehydrogenase [NAD(+)] to synthesize sn-glycerol 3-phosphate. Second, the mitochondrial outer membrane enzyme glycerol-3-phosphate acyltransferase esterifies an acyl-group to the sn-1 position of sn-glycerol 3-phosphate to form 1-acyl-sn-glycerol 3-phosphate (lysophosphatidic acid or LPA). Third, the enzyme 1-acyl-sn-glycerol-3-phosphate acyltransferase converts LPA into phosphatidic acid (PA or 1,2-diacyl-sn-glycerol 3-phosphate) by esterifying an acyl-group to the sn-2 position of the glycerol backbone. PA is then transferred to the inner mitochondrial membrane to continue cardiolipin synthesis. Fourth, magnesium-dependent phosphatidate cytidylyltransferase catalyzes the conversion of PA into CDP-diacylglycerol. Fifth, CDP-diacylglycerol--glycerol-3-phosphate 3-phosphatidyltransferase synthesizes phosphatidylglycerophosphate (PGP). Sixth, phosphatidylglycerophosphatase and protein-tyrosine phosphatase dephosphorylates PGP to form phosphatidylglycerol (PG). Last, cardiolipin synthase catalyzes the synthesis of cardiolipin by transferring a phosphatidyl group from a second CDP-diacylglycerol to PG. It requires a divalent metal cation cofactor.

References
PMID 15057822, PMID 22673903, PMID 15489334, PMID 15632090